One subsystem of Path2Models BMID000000142093, a genome-scale metabolic model of Escherichia coli O104:H4 (strain 2011C-3493): 16 reactions and 12 genes.
The model assigns no subsystems; reactions are grouped by the KEGG pathway of their KEGG reaction, so a group may be only a fragment of its pathway. Arrows are two-way because the pipeline did not curate directions.

- CoA + acetoacetyl-CoA(4-) <=> 2 acetyl-CoA(4-) in the intracellular. Acetyl-CoA:acetyl-CoA C-acetyltransferase (EC 2.3.1.16, 2.3.1.9), encoded by O3K_05290. KEGG R00238.
- H(+) + pyruvate + D-glyceraldehyde 3-phosphate <=> CO(2) + 1-deoxy-D-xylulose 5-phosphate(2-) in the intracellular. 1-Deoxy-D-xylulose-5-phosphate pyruvate-lyase (carboxylating) (EC 2.2.1.7), encoded by O3K_19405. KEGG R05636.
- H(+) + NADPH + 1-deoxy-D-xylulose 5-phosphate(2-) <=> 2-C-methyl-D-erythritol 4-phosphate(2-) + NADP(+) in the intracellular. 1-Deoxy-D-xylulose-5-phosphate isomeroreductase (EC 1.1.1.267), encoded by O3K_20705. KEGG R05688.
- H(+) + diphosphate(3-) + 4-CDP-2-C-methyl-D-erythritol(2-) <=> H(+) + 2-C-methyl-D-erythritol 4-phosphate(2-) + CTP(3-) in the intracellular. CTP: 2-C-Methyl-D-erythritol 4-phosphate cytidylyltransferase (EC 2.7.7.60), encoded by O3K_05795. KEGG R05633.
- Dimethylallyl diphosphate + H2O + NADP(+) <=> H(+) + NADPH + 1-hydroxy-2-methyl-2-(E)-butenyl 4-diphosphate in the intracellular. dimethyallyl diphosphate:NADP+ oxidoreductase (EC 1.17.1.2), encoded by O3K_21405. KEGG R07219.
- H(+) + 2-C-methyl-D-erythritol 2,4-cyclic diphosphate(2-) + 2 reduced ferredoxin <=> 2 oxidized ferredoxin + H2O + 1-hydroxy-2-methyl-2-(E)-butenyl 4-diphosphate in the intracellular. (E)-4-hydroxy-3-methylbut-2-en-1-yl-diphosphate:oxidized ferredoxin oxidoreductase (hydrating) (EC 1.17.7.1), encoded by O3K_06840. KEGG R08689.
- Dimethylallyl diphosphate + H2O + NAD(+) <=> H(+) + NADH(2-) + 1-hydroxy-2-methyl-2-(E)-butenyl 4-diphosphate in the intracellular. R08210 (EC 1.17.1.2), encoded by O3K_21405. KEGG R08210.
- H2O + NADP(+) + Isopentenyl diphosphate <=> H(+) + NADPH + 1-hydroxy-2-methyl-2-(E)-butenyl 4-diphosphate in the intracellular. isopentenyl-diphosphate:NAD(P)+ oxidoreductase (EC 1.17.1.2), encoded by O3K_21405. KEGG R05884.
- H2O + NAD(+) + Isopentenyl diphosphate <=> H(+) + NADH(2-) + 1-hydroxy-2-methyl-2-(E)-butenyl 4-diphosphate in the intracellular. isopentenyl-diphosphate:NAD+ oxidoreductase (EC 1.17.1.2), encoded by O3K_21405. KEGG R08209.
- H(+) + 4-CDP-2-C-methyl-D-erythritol 2-phosphate + ADP <=> 4-CDP-2-C-methyl-D-erythritol(2-) + ATP in the intracellular. ATP:4-(Cytidine 5'-diphospho)-2-C-methyl-D-erythritol 2-phosphotransferase (EC 2.7.1.148), encoded by O3K_14615. KEGG R05634.
- 4-CDP-2-C-methyl-D-erythritol 2-phosphate <=> 2-C-methyl-D-erythritol 2,4-cyclic diphosphate(2-) + CMP in the intracellular. 2-Phospho-4-(cytidine 5'-diphospho)-2-C-methyl-D-erythritol CMP-lyase (cyclizing) (EC 4.6.1.12), encoded by O3K_05800. KEGG R05637.
- Dimethylallyl diphosphate <=> Isopentenyl diphosphate in the intracellular. Isopentenyl-diphosphate delta3-delta2-isomerase (EC 5.3.3.2), encoded by O3K_05020. KEGG R01123.
- Dimethylallyl diphosphate + Isopentenyl diphosphate <=> Geranyl diphosphate + diphosphate(3-) in the intracellular. GPPSYN-RXN (EC 2.5.1.1, 2.5.1.10, 2.5.1.29), encoded by O3K_19400. KEGG R01658.
- Geranyl diphosphate + Isopentenyl diphosphate <=> diphosphate(3-) + Farnesyl diphosphate in the intracellular. Geranyl-diphosphate:isopentenyl-diphosphate geranyltrans-transferase (EC 2.5.1.1, 2.5.1.10, 2.5.1.29), encoded by O3K_19400. KEGG R02003.
- Farnesyl diphosphate + 8 Isopentenyl diphosphate <=> 8 diphosphate(3-) + Undecaprenyl diphosphate in the intracellular. (2E,6E)-farnesyl-diphosphate:isopentenyl-diphosphate cistransferase (adding 8 isopentenyl units) (EC 2.5.1.31), encoded by O3K_20700. KEGG R06447.
- Farnesyl diphosphate + 5 Isopentenyl diphosphate <=> 5 diphosphate(3-) + all-trans-Octaprenyl diphosphate in the intracellular. (2E,6E)-farnesyl-diphosphate:isopentenyl-diphosphate farnesyltranstransferase (adding 5 isopentenyl units) (EC 2.5.1.90), encoded by O3K_03005. KEGG R09248.

Subsystem: Terpenoid backbone biosynthesis